Pathway: 2-Oxocarboxylic acid metabolism - Obesumbacterium proteus
KEGG pathway opo01210
Organism: Obesumbacterium proteus (Prokaryotes > Bacteria > Enterobacteria > Obesumbacterium)
The steps and any description are KEGG's general ones. This genome's genes are matched to them by orthology.
Class: Pathway map

2-Oxocarboxylic acids, also called 2-oxo acids and alpha-keto acids, are the most elementary set of metabolites that includes pyruvate (2-oxopropanoate), 2-oxobutanoate, oxaloacetate (2-oxosuccinate) and 2-oxoglutarate. This diagram illustrates the architecture of chain extension and modification reaction modules for 2-oxocarboxylic acids. The chain extension module RM001 is a tricarboxylic pathway where acetyl-CoA derived carbon is used to extend the chain length by one. The chain modification modules RM002 (including RM032) and RM033, together with a reductive amination step (RC00006 or RC00036), generate basic and branched-chain amino acids, respectively. The modification module RM030 is used in the biosynthesis of glucosinolates, a class of plant secondary metabolites, for conversion to oxime followed by addition of thio-glucose moiety. Furthermore, the chain extension from 2-oxoadipate to 2-oxosuberate is followed by coenzyme B biosynthesis in methonogenic archaea.

Valine/isoleucine biosynthesis, pyruvate => valine / 2-oxobutanoate => isoleucine (module M00019, complete in this genome):
1) Pyruvate => (S)-2-Acetolactate. (S)-2-Acetolactate + CO2 <=> 2 Pyruvate (R00226, EC 2.2.1.6). Catalysed by acetolactate synthase I/II/III large subunit: DSM2777_02400, DSM2777_07155, DSM2777_21765; acetolactate synthase I/III small subunit: ilvH (DSM2777_07160); acetolactate synthase II small subunit: ilvM (DSM2777_02395).
2) (S)-2-Acetolactate <=> 3-Hydroxy-3-methyl-2-oxobutanoic acid (R05071, EC 1.1.1.86). Catalysed by ketol-acid reductoisomerase: DSM2777_02370.
3) 3-Hydroxy-3-methyl-2-oxobutanoic acid => (R)-2,3-Dihydroxy-3-methylbutanoate. (R)-2,3-Dihydroxy-3-methylbutanoate + NADP+ <=> 3-Hydroxy-3-methyl-2-oxobutanoic acid + NADPH + H+ (R04440, EC 1.1.1.86). Catalysed by ketol-acid reductoisomerase: DSM2777_02370.
* Alternative to steps 2-3: (S)-2-Acetolactate => (R)-2,3-Dihydroxy-3-methylbutanoate. (R)-2,3-Dihydroxy-3-methylbutanoate + NADP+ <=> (S)-2-Acetolactate + NADPH + H+ (R04439, EC 1.1.1.86). Catalysed by ketol-acid reductoisomerase: DSM2777_02370.
4) (R)-2,3-Dihydroxy-3-methylbutanoate => 3-Methyl-2-oxobutanoic acid. (R)-2,3-Dihydroxy-3-methylbutanoate <=> 3-Methyl-2-oxobutanoic acid + H2O (R04441, EC 4.2.1.9). Catalysed by dihydroxy-acid dehydratase: DSM2777_02385, DSM2777_05590.
5) 3-Methyl-2-oxobutanoic acid <=> L-Valine. L-Valine + 2-Oxoglutarate <=> 3-Methyl-2-oxobutanoic acid + L-Glutamate (R01214, EC 2.6.1.42). Catalysed by branched-chain amino acid aminotransferase: DSM2777_02390.
6) New starting compound: 2-Oxobutanoate => (S)-2-Aceto-2-hydroxybutanoate. Pyruvate + 2-Oxobutanoate <=> (S)-2-Aceto-2-hydroxybutanoate + CO2 (R08648, EC 2.2.1.6). Catalysed by acetolactate synthase I/II/III large subunit: DSM2777_02400, DSM2777_07155, DSM2777_21765; acetolactate synthase I/III small subunit: ilvH; acetolactate synthase II small subunit: ilvM.
7) (S)-2-Aceto-2-hydroxybutanoate <=> (R)-3-Hydroxy-3-methyl-2-oxopentanoate (R05069, EC 1.1.1.86). Catalysed by ketol-acid reductoisomerase: DSM2777_02370.
8) (R)-3-Hydroxy-3-methyl-2-oxopentanoate => (R)-2,3-Dihydroxy-3-methylpentanoate. (R)-2,3-Dihydroxy-3-methylpentanoate + NADP+ <=> (R)-3-Hydroxy-3-methyl-2-oxopentanoate + NADPH + H+ (R05068, EC 1.1.1.86). Catalysed by ketol-acid reductoisomerase: DSM2777_02370.
9) (R)-2,3-Dihydroxy-3-methylpentanoate => (S)-3-Methyl-2-oxopentanoic acid. (R)-2,3-Dihydroxy-3-methylpentanoate <=> (S)-3-Methyl-2-oxopentanoic acid + H2O (R05070, EC 4.2.1.9). Catalysed by dihydroxy-acid dehydratase: DSM2777_02385, DSM2777_05590.
10) (S)-3-Methyl-2-oxopentanoic acid <=> L-Isoleucine. L-Isoleucine + 2-Oxoglutarate <=> (S)-3-Methyl-2-oxopentanoic acid + L-Glutamate (R02199, EC 2.6.1.42). Catalysed by branched-chain amino acid aminotransferase: DSM2777_02390.

Citrate cycle, first carbon oxidation, oxaloacetate => 2-oxoglutarate (module M00010, complete in this genome):
1) Oxaloacetate + Acetyl-CoA => Citrate. Citrate + CoA <=> Acetyl-CoA + H2O + Oxaloacetate (R00351, EC 2.3.3.1). Catalysed by citrate synthase: gltA (DSM2777_12115).
2) Citrate => Isocitrate. Citrate <=> cis-Aconitate + H2O (R01325, EC 4.2.1.3). Catalysed by aconitate hydratase 2 / 2-methylisocitrate dehydratase: DSM2777_07375; aconitate hydratase A / 2-methylisocitrate dehydratase: DSM2777_15490. Then: Isocitrate <=> cis-Aconitate + H2O (R01900, EC 4.2.1.3). Catalysed by aconitate hydratase 2 / 2-methylisocitrate dehydratase: DSM2777_07375; aconitate hydratase A / 2-methylisocitrate dehydratase: DSM2777_15490. Alternatively: Citrate <=> Isocitrate (R01324, EC 4.2.1.3). Catalysed by aconitate hydratase 2 / 2-methylisocitrate dehydratase: DSM2777_07375; aconitate hydratase A / 2-methylisocitrate dehydratase: DSM2777_15490.
3) Isocitrate => 2-Oxoglutarate. Isocitrate + NADP+ <=> Oxalosuccinate + NADPH + H+ (R01899, EC 1.1.1.42). Catalysed by isocitrate dehydrogenase: DSM2777_15185. Then: Oxalosuccinate <=> 2-Oxoglutarate + CO2 (R00268, EC 1.1.1.42). Catalysed by isocitrate dehydrogenase: DSM2777_15185. Alternatively: Isocitrate + NADP+ <=> 2-Oxoglutarate + CO2 + NADPH + H+ (R00267, EC 1.1.1.42). Catalysed by isocitrate dehydrogenase: DSM2777_15185.

Ornithine biosynthesis, glutamate => ornithine (module M00028, complete in this genome):
1) L-Glutamate => N-Acetyl-L-glutamate. Acetyl-CoA + L-Glutamate <=> CoA + N-Acetyl-L-glutamate (R00259, EC 2.3.1.1). Catalysed by amino-acid N-acetyltransferase: DSM2777_07655.
2) N-Acetyl-L-glutamate => N-Acetyl-L-glutamate 5-phosphate. ATP + N-Acetyl-L-glutamate <=> ADP + N-Acetyl-L-glutamate 5-phosphate (R02649, EC 2.7.2.8). Catalysed by acetylglutamate kinase: DSM2777_03430.
3) N-Acetyl-L-glutamate 5-phosphate => N-Acetyl-L-glutamate 5-semialdehyde. N-Acetyl-L-glutamate 5-semialdehyde + Orthophosphate + NADP+ <=> N-Acetyl-L-glutamate 5-phosphate + NADPH + H+ (R03443, EC 1.2.1.38). Catalysed by N-acetyl-gamma-glutamyl-phosphate reductase: DSM2777_03425.
4) N-Acetyl-L-glutamate 5-semialdehyde => N-Acetylornithine. N-Acetylornithine + 2-Oxoglutarate <=> N-Acetyl-L-glutamate 5-semialdehyde + L-Glutamate (R02283, EC 2.6.1.11). Catalysed by acetylornithine/N-succinyldiaminopimelate aminotransferase: argD (DSM2777_04970).
5) N-Acetylornithine => L-Ornithine. N-Acetylornithine + H2O <=> Acetate + L-Ornithine (R00669, EC 3.5.1.16). Catalysed by acetylornithine deacetylase: DSM2777_03420.

Leucine biosynthesis, 2-oxoisovalerate => 2-oxoisocaproate (module M00432, complete in this genome):
1) 3-Methyl-2-oxobutanoic acid + Acetyl-CoA => alpha-Isopropylmalate. alpha-Isopropylmalate + CoA <=> Acetyl-CoA + 3-Methyl-2-oxobutanoic acid + H2O (R01213, EC 2.3.3.13). Catalysed by 2-isopropylmalate synthase: DSM2777_07140.
2) alpha-Isopropylmalate => (2R,3S)-3-Isopropylmalate. alpha-Isopropylmalate <=> 2-Isopropylmaleate + H2O (R03968, EC 4.2.1.33). Catalysed by 3-isopropylmalate/(R)-2-methylmalate dehydratase large subunit: DSM2777_07130; 3-isopropylmalate/(R)-2-methylmalate dehydratase small subunit: leuD (DSM2777_07125). Then: (2R,3S)-3-Isopropylmalate <=> 2-Isopropylmaleate + H2O (R04001, EC 4.2.1.33). Catalysed by 3-isopropylmalate/(R)-2-methylmalate dehydratase large subunit: DSM2777_07130; 3-isopropylmalate/(R)-2-methylmalate dehydratase small subunit: leuD.
3) (2R,3S)-3-Isopropylmalate => 4-Methyl-2-oxopentanoate. (2R,3S)-3-Isopropylmalate + NAD+ <=> (2S)-2-Isopropyl-3-oxosuccinate + NADH + H+ (R04426, EC 1.1.1.85). Catalysed by 3-isopropylmalate dehydrogenase: DSM2777_07135. Then: 4-Methyl-2-oxopentanoate + CO2 <=> (2S)-2-Isopropyl-3-oxosuccinate (R01652). Non-enzymatic.

Pyruvate oxidation, pyruvate => acetyl-CoA (module M00307, complete in this genome):
1) Pyruvate + Thiamin diphosphate => 2-(alpha-Hydroxyethyl)thiamine diphosphate. Pyruvate + Thiamin diphosphate <=> 2-(alpha-Hydroxyethyl)thiamine diphosphate + CO2 (R00014, EC 1.2.4.1, 2.2.1.6). Catalysed by pyruvate dehydrogenase E1 component: aceE (DSM2777_07355); acetolactate synthase I/II/III large subunit: DSM2777_02400, DSM2777_07155, DSM2777_21765; acetolactate synthase I/III small subunit: ilvH; acetolactate synthase II small subunit: ilvM.
2) 2-(alpha-Hydroxyethyl)thiamine diphosphate + Enzyme N6-(lipoyl)lysine <=> [Dihydrolipoyllysine-residue acetyltransferase] S-acetyldihydrolipoyllysine + Thiamin diphosphate (R03270, EC 1.2.4.1). Catalysed by pyruvate dehydrogenase E1 component: aceE.
3) [Dihydrolipoyllysine-residue acetyltransferase] S-acetyldihydrolipoyllysine => Acetyl-CoA + Enzyme N6-(dihydrolipoyl)lysine. Acetyl-CoA + Enzyme N6-(dihydrolipoyl)lysine <=> CoA + [Dihydrolipoyllysine-residue acetyltransferase] S-acetyldihydrolipoyllysine (R02569, EC 2.3.1.12). Catalysed by pyruvate dehydrogenase E2 component (dihydrolipoyllysine-residue acetyltransferase): aceF (DSM2777_07360).
* Alternative to steps 1-3: Pyruvate => Acetyl-CoA. Pyruvate + CoA + NAD+ <=> Acetyl-CoA + CO2 + NADH + H+ (R00209, EC 1.2.1.104). Catalysed by pyruvate dehydrogenase E1 component: aceE; dihydrolipoyl dehydrogenase: DSM2777_03455, DSM2777_07365; pyruvate dehydrogenase E2 component (dihydrolipoyllysine-residue acetyltransferase): aceF. Alternatively: 2 Reduced ferredoxin + Acetyl-CoA + CO2 + 2 H+ <=> 2 Oxidized ferredoxin + Pyruvate + CoA (R01196, EC 1.2.7.1). Catalysed by pyruvate-ferredoxin/flavodoxin oxidoreductase: DSM2777_16615. Alternatively: Pyruvate + CoA + Oxidized flavodoxin <=> Acetyl-CoA + CO2 + Reduced flavodoxin (R10866, EC 1.2.8.1). Catalysed by pyruvate-ferredoxin/flavodoxin oxidoreductase: DSM2777_16615.
4) Enzyme N6-(dihydrolipoyl)lysine => Enzyme N6-(lipoyl)lysine. Enzyme N6-(dihydrolipoyl)lysine + NAD+ <=> Enzyme N6-(lipoyl)lysine + NADH + H+ (R07618, EC 1.8.1.4). Catalysed by dihydrolipoyl dehydrogenase: DSM2777_03455, DSM2777_07365.

Isoleucine biosynthesis, pyruvate => 2-oxobutanoate (module M00535, partly present):
1) Pyruvate => (R)-2-Methylmalate. Reaction R07399. No gene is listed for this step.
2) (R)-2-Methylmalate => 2-Methylmaleate. (R)-2-Methylmalate <=> 2-Methylmaleate + H2O (R03896, EC 4.2.1.35). Catalysed by 3-isopropylmalate/(R)-2-methylmalate dehydratase large subunit: DSM2777_07130; 3-isopropylmalate/(R)-2-methylmalate dehydratase small subunit: leuD.
3) 2-Methylmaleate => D-erythro-3-Methylmalate. 2-Methylmaleate + H2O <=> D-erythro-3-Methylmalate (R03898, EC 4.2.1.35). Catalysed by 3-isopropylmalate/(R)-2-methylmalate dehydratase large subunit: DSM2777_07130; 3-isopropylmalate/(R)-2-methylmalate dehydratase small subunit: leuD.
4) D-erythro-3-Methylmalate => 2-Oxobutanoate. 2-Oxobutanoate + CO2 + NADH + H+ <=> D-erythro-3-Methylmalate + NAD+ (R00994, EC 1.1.1.85). Catalysed by 3-isopropylmalate dehydrogenase: DSM2777_07135.

Further reactions:
* L-Aspartate => 4-Phospho-L-aspartate. ATP + L-Aspartate <=> ADP + 4-Phospho-L-aspartate (R00480, EC 2.7.2.4). Catalysed by aspartate kinase: DSM2777_01540.
* 4-Phospho-L-aspartate => L-Aspartate 4-semialdehyde. L-Aspartate 4-semialdehyde + Orthophosphate + NADP+ <=> 4-Phospho-L-aspartate + NADPH + H+ (R02291, EC 1.2.1.11). Catalysed by aspartate-semialdehyde dehydrogenase: DSM2777_04440.
* 2-Oxoglutarate <=> L-Glutamate. L-Alanine + 2-Oxoglutarate <=> Pyruvate + L-Glutamate (R00258, EC 2.6.1.2). Catalysed by alanine-synthesizing transaminase: DSM2777_18105.
* Links 2-Oxoglutarate + L-Phenylalanine and L-Glutamate + Phenylpyruvate. L-Phenylalanine + 2-Oxoglutarate <=> Phenylpyruvate + L-Glutamate (R00694, EC 2.6.1.1). Catalysed by aspartate aminotransferase: DSM2777_13660.
* Links 2-Oxoglutarate + L-Tyrosine and L-Glutamate + 3-(4-Hydroxyphenyl)pyruvate. L-Tyrosine + 2-Oxoglutarate <=> 3-(4-Hydroxyphenyl)pyruvate + L-Glutamate (R00734, EC 2.6.1.1). Catalysed by aspartate aminotransferase: DSM2777_13660.
* 2-Oxoglutarate => Succinyl-CoA. 2-Oxoglutarate + CoA + NAD+ <=> Succinyl-CoA + CO2 + NADH + H+ (R08549, EC 1.2.1.105). Catalysed by 2-oxoglutarate dehydrogenase E1 component: DSM2777_12140; dihydrolipoyl dehydrogenase: DSM2777_03455, DSM2777_07365; 2-oxoglutarate dehydrogenase E2 component (dihydrolipoamide succinyltransferase): DSM2777_12145.
* 2-Oxoadipate => Glutaryl-CoA. 2-Oxoadipate + CoA + NAD+ <=> Glutaryl-CoA + CO2 + NADH + H+ (R01933, EC 1.2.1.-). Catalysed by dihydrolipoyl dehydrogenase: DSM2777_03455, DSM2777_07365; 2-oxoglutarate dehydrogenase E2 component (dihydrolipoamide succinyltransferase): DSM2777_12145.
* (S)-2-Acetolactate => (R)-Acetoin. (S)-2-Acetolactate <=> (R)-Acetoin + CO2 (R02948, EC 4.1.1.5). Catalysed by acetolactate decarboxylase: DSM2777_21770.
* 3-Methyl-2-oxobutanoic acid => 2-Methylpropanoyl-CoA. 3-Methyl-2-oxobutanoic acid + CoA + NAD+ <=> 2-Methylpropanoyl-CoA + CO2 + NADH + H+ (R01210, EC 1.2.1.25). Catalysed by dihydrolipoyl dehydrogenase: DSM2777_03455, DSM2777_07365.
* 2-Oxobutanoate <=> (S)-2-Aminobutanoate. (S)-2-Aminobutanoate + 2-Oxoglutarate <=> 2-Oxobutanoate + L-Glutamate (R10991, EC 2.6.1.42). Catalysed by branched-chain amino acid aminotransferase: DSM2777_02390.
* (S)-3-Methyl-2-oxopentanoic acid => (S)-2-Methylbutanoyl-CoA. (S)-3-Methyl-2-oxopentanoic acid + CoA + NAD+ <=> (S)-2-Methylbutanoyl-CoA + CO2 + NADH + H+ (R03171, EC 1.2.1.25). Catalysed by dihydrolipoyl dehydrogenase: DSM2777_03455, DSM2777_07365.
* Oxaloacetate <=> L-Aspartate. L-Aspartate + 2-Oxoglutarate <=> Oxaloacetate + L-Glutamate (R00355, EC 2.6.1.1). Catalysed by aspartate aminotransferase: DSM2777_13660.
* alpha-Isopropylmalate => (2R,3S)-3-Isopropylmalate. (2R,3S)-3-Isopropylmalate <=> alpha-Isopropylmalate (R10170, EC 4.2.1.33). Catalysed by 3-isopropylmalate/(R)-2-methylmalate dehydratase large subunit: DSM2777_07130; 3-isopropylmalate/(R)-2-methylmalate dehydratase small subunit: leuD.
* (2R,3S)-3-Isopropylmalate => 4-Methyl-2-oxopentanoate. (2R,3S)-3-Isopropylmalate + NAD+ <=> 4-Methyl-2-oxopentanoate + CO2 + NADH + H+ (R10052, EC 1.1.1.85). Catalysed by 3-isopropylmalate dehydrogenase: DSM2777_07135.
* 4-Methyl-2-oxopentanoate <=> L-Leucine. L-Leucine + 2-Oxoglutarate <=> 4-Methyl-2-oxopentanoate + L-Glutamate (R01090, EC 2.6.1.42). Catalysed by branched-chain amino acid aminotransferase: DSM2777_02390.
* 4-Methyl-2-oxopentanoate => 3-Methylbutanoyl-CoA. 4-Methyl-2-oxopentanoate + CoA + NAD+ <=> 3-Methylbutanoyl-CoA + CO2 + NADH + H+ (R01651, EC 1.2.1.25). Catalysed by dihydrolipoyl dehydrogenase: DSM2777_03455, DSM2777_07365.
* 2-(2'-Methylthio)ethylmalic acid <=> 3-(2'-Methylthio)ethylmalic acid (R08620, EC 4.2.1.170). Catalysed by 3-isopropylmalate/(R)-2-methylmalate dehydratase large subunit: DSM2777_07130.
* Links 2-Oxo-5-methylthiopentanoic acid and Homomethionine. 2-Oxo-5-methylthiopentanoic acid + L-Amino acid <=> Homomethionine + 2-Oxo acid (R08622, EC 2.6.1.-). Catalysed by branched-chain amino acid aminotransferase: DSM2777_02390.
* 2-(3'-Methylthio)propylmalic acid <=> 3-(3'-Methylthio)propylmalic acid (R08624, EC 4.2.1.170). Catalysed by 3-isopropylmalate/(R)-2-methylmalate dehydratase large subunit: DSM2777_07130.
* Links 2-Oxo-6-methylthiohexanoic acid and Dihomomethionine. 2-Oxo-6-methylthiohexanoic acid + L-Amino acid <=> Dihomomethionine + 2-Oxo acid (R08626, EC 2.6.1.-). Catalysed by branched-chain amino acid aminotransferase: DSM2777_02390.
* 2-(4'-Methylthio)butylmalic acid <=> 3-(4'-Methylthio)butylmalic acid (R08628, EC 4.2.1.170). Catalysed by 3-isopropylmalate/(R)-2-methylmalate dehydratase large subunit: DSM2777_07130.
* 2-(5'-Methylthio)pentylmalic acid <=> 3-(5'-Methylthio)pentylmalic acid (R08634, EC 4.2.1.170). Catalysed by 3-isopropylmalate/(R)-2-methylmalate dehydratase large subunit: DSM2777_07130.
* 2-(6'-Methylthio)hexylmalic acid <=> 3-(6'-Methylthio)hexylmalic acid (R08641, EC 4.2.1.170). Catalysed by 3-isopropylmalate/(R)-2-methylmalate dehydratase large subunit: DSM2777_07130.
* 2-(7'-Methylthio)heptylmalic acid <=> 3-(7'-Methylthio)heptylmalic acid (R08645, EC 4.2.1.170). Catalysed by 3-isopropylmalate/(R)-2-methylmalate dehydratase large subunit: DSM2777_07130.

Modules complete in this genome:
* Valine/isoleucine biosynthesis, pyruvate => valine / 2-oxobutanoate => isoleucine (M00019)
* Ornithine biosynthesis, glutamate => ornithine (M00028)
* Citrate cycle, first carbon oxidation, oxaloacetate => 2-oxoglutarate (M00010)
* Citrate cycle, second carbon oxidation, 2-oxoglutarate => oxaloacetate (M00011)
* Leucine biosynthesis, 2-oxoisovalerate => 2-oxoisocaproate (M00432)
* Pyruvate oxidation, pyruvate => acetyl-CoA (M00307)

Related pathways:
* Citrate cycle (TCA cycle); Arginine biosynthesis; Alanine, aspartate and glutamate metabolism; Glycine, serine and threonine metabolism; Cysteine and methionine metabolism; Valine, leucine and isoleucine biosynthesis; Lysine biosynthesis; Lysine degradation; Pyruvate metabolism; Propanoate metabolism; Methane metabolism
